AGORA2 Lactobacillus iners LEAF 3008A a: Thiamine metabolism
Organism: Lactobacillus iners LEAF 3008A a
5 reactions and 11 genes.
Reactions are grouped by the subsystem they have in other AGORA2 strains.

1. tRNA uracil 4-sulfurtransferase
   Adenylyl-[ThiS protein] + S-sulfanylcysteine-[IscS protein] + NADPH <-> AMP + HS-[IscS protein] + NADP+ + Thiocarboxy-[ThiS protein]  (cytoplasm)
   Genes: 879304.3.955_15.peg

2. thiazole phosphate synthesis
   ATP + L-cysteine + 1-deoxy-D-xylulose 5-phosphate + L-tyrosine -> 4-Hydroxy-benzyl alcohol + 4-Methyl-5-(2-phosphoethyl)-thiazole + L-alanine + AMP + CO2 + H2O + H+ + Diphosphate  (cytoplasm)
   Genes: unknown genes and (WP_006736607.1 or HMPREF9219_RS06145 or HMPREF9219_RS04855 or WP_006736680.1 or G6Z82_RS04055 [WP_006736605.1]) and unknown genes

3. Thiamin Pyrophosphokinase (Ec 2.7.6.2)
   ATP + Thiamin -> AMP + H+ + Thiamine diphosphate  (cytoplasm)
   Genes: HMPREF9219_RS04700

4. thiaminase, EC 3.5.99.2
   H2O + Thiamin -> 4-Amino-5-hydroxymethyl-2-methylpyrimidine + 4-Methyl-5-(2-hydroxyethyl)-thiazole + H+  (cytoplasm)
   Genes: HMPREF9219_RS03275 or nagB [WP_006732173.1]

5. thiamine-phosphate kinase, EC 2.7.4.16
   ATP + Thiamin monophosphate -> ADP + Thiamine diphosphate  (cytoplasm)
   Genes: G6Z82_RS03345 [WP_006729935.1] or HMPREF9219_RS05765

Genes: 879304.3.955_15.peg, WP_006736607.1, HMPREF9219_RS06145, HMPREF9219_RS04855, WP_006736680.1, G6Z82_RS04055, HMPREF9219_RS04700, HMPREF9219_RS03275, nagB, G6Z82_RS03345, HMPREF9219_RS05765